One subsystem of Path2Models BMID000000141599, a genome-scale metabolic model of Ailuropoda melanoleuca: 26 reactions and 32 genes.
The model assigns no subsystems; reactions are grouped by the KEGG pathway of their KEGG reaction, so a group may be only a fragment of its pathway. Arrows are two-way because the pipeline did not curate directions.

reaction | equation | compartment | EC | gene rule | PMID
alpha-D-Glucose 1-phosphate 1,6-phosphomutase | alpha-D-glucose 6-phosphate(2-) <-> alpha-D-glucose 1-phosphate(2-) | intracellular | 5.4.2.10, 5.4.2.2, 5.4.2.5, 5.4.2.6, 5.4.2.8 | PGM2 or PGM1 | -
UTP:alpha-D-glucose-1-phosphate uridylyltransferase | H(+) + diphosphate(3-) + UDP-D-glucose(2-) <-> H(+) + UTP (3-) + alpha-D-glucose 1-phosphate(2-) | intracellular | 2.7.7.9 | UGP2 | -
UDP-glucose:alpha-D-galactose-1-phosphate uridylyltransferase | alpha-D-galactose 1-phosphate(2-) + UDP-D-glucose(2-) <-> alpha-D-glucose 1-phosphate(2-) + UDP-alpha-D-galactose | intracellular | 2.7.7.12 | IL11RA | -
UDP-galactose:D-glucose 4-beta-D-galactosyltransferase | H(+) + UDP + lactose <-> D-glucopyranose + UDP-alpha-D-galactose | intracellular | 2.4.1.22 | B4GALT2 or B4GALT1 or LALBA | -
sucrose glucohydrolase | sucrose + H2O <-> beta-D-fructofuranose + D-glucopyranose | intracellular | 3.2.1.10, 3.2.1.20, 3.2.1.26, 3.2.1.48 | MGAM2 or MGAM or GANC or GAA or SI | -
melibiose galactohydrolase | melibiose + H2O <-> D-glucopyranose + D-galactopyranose | intracellular | 3.2.1.20, 3.2.1.22 | GLA | -
R03634 | raffinose + D-galactopyranose <-> stachyose + H2O | intracellular | 3.2.1.22 | GLA | -
R05549 | melibiose + D-galactopyranose <-> manninotriose + H2O | intracellular | 3.2.1.22 | GLA | -
Raffinose galactohydrolase | H2O + raffinose <-> sucrose + D-galactopyranose | intracellular | 3.2.1.22 | GLA | -
galactitol:NAD+ 1-oxidoreductase | H(+) + NADH(2-) + D-galactopyranose <-> galactitol + NAD(+) | intracellular | 1.1.1.21 | AKR1B1 | -
galactitol:NADP+ 1-oxidoreductase | H(+) + NADPH + D-galactopyranose <-> galactitol + NADP(+) | intracellular | 1.1.1.21 | AKR1B1 | -
Galactosylglycerol galactohydrolase | H2O + 3-beta-D-galactosyl-sn-glycerol <-> alditol + D-galactopyranose | intracellular | 3.2.1.22 | GLA | -
Epimelibiose galactohydrolase | H2O + Epimelibiose <-> D-mannopyranose + D-galactopyranose | intracellular | 3.2.1.22 | GLA | -
Melibiitol galactohydrolase | H2O + 1-O-β-D-glucopyranosyl-D-mannitol <-> D-glucitol + D-galactopyranose | intracellular | 3.2.1.22 | GLA | -
3-O-alpha-D-Galactosyl-1D-myo-inositol galactohydrolase | H2O + alpha-D-galactosyl-(1->3)-1D-myo-inositol <-> myo-inositol + D-galactopyranose | intracellular | 3.2.1.22 | GLA | -
Lactose galactohydrolase | H2O + lactose <-> D-galactopyranose + alpha-D-glucose | intracellular | 3.2.1.108, 3.2.1.23 | LCT or GLB1 | -
ATP:alpha-D-glucose 6-phosphotransferase | H(+) + alpha-D-glucose 6-phosphate(2-) + ADP <-> ATP + alpha-D-glucose | intracellular | 2.7.1.1, 2.7.1.2 | GCK or HK2 or HKDC1 or HK3 or HK1 or ADPGK or G6PC2 or G6PC1 | -
alpha-D-Glucose 6-phosphate phosphohydrolase | H2O + alpha-D-glucose 6-phosphate(2-) <-> phosphate + alpha-D-glucose | intracellular | 3.1.3.9 | G6PC2 or G6PC1 or HK2 or ADPGK or GCK or HKDC1 or HK3 or HK1 | -
ATP:D-galactose 1-phosphotransferase | H(+) + alpha-D-galactose 1-phosphate(2-) + ADP <-> ATP + D-galactopyranose | intracellular | 2.7.1.6 | GALK1 or GALK2 | -
UDP-glucose 4-epimerase | UDP-D-glucose(2-) <-> UDP-alpha-D-galactose | intracellular | 5.1.3.2 | GALE | -
UTP:alpha-D-galactose-1-phosphate uridylyltransferase | H(+) + diphosphate(3-) + UDP-alpha-D-galactose <-> H(+) + UTP (3-) + alpha-D-galactose 1-phosphate(2-) | intracellular | 2.7.7.10 | IL11RA | -
UTP:D-Tagatose 6-phosphate 1-phosphotransferase | 2 H(+) + D-tagatose 1,6-bisphosphate + UDP <-> UTP (3-) + D-tagatofuranose 6-phosphate(2-) | intracellular | 2.7.1.11 | PFKP or PFKM or PFKL | -
ATP:D-tagatose-6-phosphate 1-phosphotransferase | H(+) + D-tagatose 1,6-bisphosphate + ADP <-> ATP + D-tagatofuranose 6-phosphate(2-) | intracellular | 2.7.1.11, 2.7.1.144, 2.7.1.145, 2.7.1.56 | PFKP or PFKM or PFKL | -
CTP:D-Tagatose 6-phosphate 1-phosphotransferase | 2 H(+) + D-tagatose 1,6-bisphosphate + CDP <-> CTP(3-) + D-tagatofuranose 6-phosphate(2-) | intracellular | 2.7.1.11 | PFKP or PFKM or PFKL | -
ITP:D-Tagatose 6-phosphate 1-phosphotransferase | 2 H(+) + D-tagatose 1,6-bisphosphate + IDP <-> ITP(3-) + D-tagatofuranose 6-phosphate(2-) | intracellular | 2.7.1.11 | PFKP or PFKM or PFKL | -
D-Galactonate hydro-lyase | D-galactonate <-> 2-dehydro-3-deoxy-D-galactonate + H2O | intracellular | 4.2.1.6 | ACOT7 or LOC100478713 or LOC100478713 | -

Genes: PGM2, PGM1, GCK, HK2, HKDC1, HK3, HK1, ADPGK, G6PC2, G6PC1, UGP2, GLA, PFKP, PFKM, PFKL, MGAM2, MGAM, GANC, GAA, SI, AKR1B1, LCT, GLB1, B4GALT2, B4GALT1, LALBA, GALE, IL11RA, GALK1, GALK2, ACOT7, LOC100478713

Subsystem: Galactose metabolism